Pathway: Streptomycin biosynthesis - Paenibacillus sp. IHB B 3084
KEGG pathway paih00521
Organism: Paenibacillus sp. IHB B 3084 (Prokaryotes > Bacteria > Bacilli > Paenibacillus)
Projected from a reference pathway through KEGG orthologs, so not all of it need apply to this organism.
Class: Metabolism > Biosynthesis of other secondary metabolites

dTDP-L-Rha biosynthesis, Glc-1P => dTDP-L-Rha (module M00793, complete in this genome):
Step 1: D-Glucose 1-phosphate => dTDP-glucose. dTTP + D-Glucose 1-phosphate <=> Diphosphate + dTDP-glucose (R02328, EC 2.7.7.24). Catalysed by glucose-1-phosphate thymidylyltransferase: ASL14_15140, ASL14_17700.
Step 2: dTDP-glucose => dTDP-4-oxo-6-deoxy-D-glucose. dTDP-glucose <=> dTDP-4-oxo-6-deoxy-D-glucose + H2O (R06513, EC 4.2.1.46). Catalysed by dTDP-glucose 4,6-dehydratase: ASL14_15160.
Step 3: dTDP-4-oxo-6-deoxy-D-glucose <=> dTDP-4-dehydro-beta-L-rhamnose (R06514, EC 5.1.3.13). Catalysed by dTDP-4-dehydrorhamnose 3,5-epimerase: ASL14_15155.
Step 4: dTDP-4-dehydro-beta-L-rhamnose => dTDP-L-rhamnose. dTDP-L-rhamnose + NADP+ <=> dTDP-4-dehydro-beta-L-rhamnose + NADPH + H+ (R02777, EC 1.1.1.133). Catalysed by dTDP-4-dehydrorhamnose reductase: ASL14_15165, ASL14_17755.

Further reactions:
- D-Glucose 1-phosphate <=> D-Glucose 6-phosphate (R08639, EC 5.4.2.2). Catalysed by phosphoglucomutase: ASL14_14595.
- 1D-myo-Inositol 3-phosphate => myo-Inositol. 1D-myo-Inositol 3-phosphate + H2O <=> myo-Inositol + Orthophosphate (R01187, EC 3.1.3.25). Catalysed by myo-inositol-1(or 4)-monophosphatase: ASL14_08095.
- myo-Inositol => 2,4,6/3,5-Pentahydroxycyclohexanone. myo-Inositol + NAD+ <=> 2,4,6/3,5-Pentahydroxycyclohexanone + NADH + H+ (R01183, EC 1.1.1.18). Catalysed by myo-inositol 2-dehydrogenase / D-chiro-inositol 1-dehydrogenase: ASL14_05160.
- D-Glucose => D-Glucose 6-phosphate. ATP + D-Glucose <=> ADP + D-Glucose 6-phosphate (R00299, EC 2.7.1.2). Catalysed by glucokinase: ASL14_10095, ASL14_10975.

Modules complete in this genome:
- dTDP-L-Rha biosynthesis, Glc-1P => dTDP-L-Rha (M00793)
